Pathway: Metabolic pathways - Bombyx mandarina (wild silkworm) (part 9 of 9)
KEGG pathway bman01100
Organism: Bombyx mandarina (wild silkworm) (Eukaryotes > Animals > Insects > Lepidoptera)
Derived from the reference map by orthology, which does not show that the pathway is active here.

Further reactions:
  Carbamate <=> Carbamoyl phosphate. ATP + Carbamate <=> ADP + Carbamoyl phosphate (R01395, EC 6.3.5.5). Catalysed by carbamoyl-phosphate synthase / aspartate carbamoyltransferase / dihydroorotase: rudimentary.
  Hydrogen selenide <=> Selenophosphoric acid. ATP + Hydrogen selenide + H2O <=> AMP + Selenophosphoric acid + Orthophosphate (R03595, EC 2.7.9.3). Catalysed by selenide, water dikinase: Sps1 (114242100).
  Linoleate <=> Phosphatidylcholine. Phosphatidylcholine + H2O <=> 1-Acyl-sn-glycero-3-phosphocholine + Linoleate (R07064, EC 3.1.1.4). Catalysed by secretory phospholipase A2: LOC114239978, LOC114241653, LOC114247750, LOC114247754, 114247758, LOC114247760, 114247761, 114247763, LOC114250374, 114250384, LOC114250385, 114250386, LOC114250390, LOC114250391, 114250392, LOC114250394, LOC114250397, GXIVsPLA2; phospholipase B1, membrane-associated: LOC114248978; calcium-independent phospholipase A2: iPLA2-VIA.
  Glutaminyl-tRNA <=> L-Glutamine. ATP + L-Glutamine + tRNA(Gln) <=> AMP + Diphosphate + Glutaminyl-tRNA (R03652, EC 6.1.1.18). Catalysed by glutaminyl-tRNA synthetase: GlnRS (114245297).
  L-Dopachrome <=> 5,6-Dihydroxyindole-2-carboxylate (R03673, EC 5.3.3.12). Catalysed by dopachrome tautomerase: 114240104, 114240105, 114240199, 114240221, 114240222, 114243745, 114243750, 114245737, 114245738, 114245740, 114245769, 114245811, 114245812, 114245834, Y-fb (114251500), Y-fa (114251509), 114252251, 114252906.
  2-Dehydro-3-deoxy-L-fuconate <=> L-Fuconate. L-Fuconate <=> 2-Dehydro-3-deoxy-L-fuconate + H2O (R03688, EC 4.2.1.68). Catalysed by L-fuconate dehydratase: 114252051.
  Tryparedoxin <=> Tryparedoxin disulfide. 2'-Deoxyribonucleoside diphosphate + Tryparedoxin disulfide + H2O <=> Ribonucleoside diphosphate + Tryparedoxin (R08363, EC 1.17.4.1). Catalysed by ribonucleoside-diphosphate reductase subunit M1: RnrL; ribonucleoside-diphosphate reductase subunit M2: RnrS.
  Protein lysine <=> Protein N6-methyl-L-lysine. Protein lysine + S-Adenosyl-L-methionine <=> Protein N6-methyl-L-lysine + S-Adenosyl-L-homocysteine (R03875, EC 2.1.1.354, 2.1.1.355, 2.1.1.356, 2.1.1.357, 2.1.1.359, 2.1.1.360, 2.1.1.367). Catalysed by [histone H3]-lysine9 N-methyltransferase (ecotropic virus integration site 1 protein): 114248966; [histone H3]-lysine4 N-trimethyltransferase ASH1L: ash1 (114253084); [histone H3]-lysine4 N-trimethyltransferase MLL1: trx (114240309); [histone H3]-lysine4 N-trimethyltransferase MLL3: 114242152; [histone H3]-lysine4 N-trimethyltransferase MLL5: upSET (114240223); [histone H3]-lysine9 N-trimethyltransferase EHMT: G9a (114242591); [histone H3]-lysine4 N-trimethyltransferase SETD1: Set1 (114246766); [histone H3]-lysine36 N-trimethyltransferase: Set2 (114245967); [histone H3]-lysine4/36 N-trimethyltransferase SMYD: Smyd3 (114242616); [histone H3]-lysine79 N-trimethyltransferase: gpp (114246636); [histone H3]-lysine27 N-trimethyltransferase EZH2: E(z) (114243273); [histone H3]-lysine36 N-dimethyltransferase SETMAR: 114251862; [histone H3]-lysine36 N-dimethyltransferase NSD1: LOC114252962 (114252962).
  Protein N6-methyl-L-lysine <=> Protein N6,N6-dimethyl-L-lysine. S-Adenosyl-L-methionine + Protein N6-methyl-L-lysine <=> S-Adenosyl-L-homocysteine + Protein N6,N6-dimethyl-L-lysine (R04866, EC 2.1.1.354, 2.1.1.355, 2.1.1.356, 2.1.1.357, 2.1.1.359, 2.1.1.360, 2.1.1.362). Catalysed by [histone H3]-lysine4 N-trimethyltransferase ASH1L: ash1; [histone H3]-lysine4 N-trimethyltransferase MLL1: trx; [histone H3]-lysine4 N-trimethyltransferase MLL3: 114242152; [histone H3]-lysine4 N-trimethyltransferase MLL5: upSET; [histone H3]-lysine9 N-trimethyltransferase EHMT: G9a; [histone H3]-lysine4 N-trimethyltransferase SETD1: Set1; [histone H3]-lysine36 N-trimethyltransferase: Set2; [histone H3]-lysine4/36 N-trimethyltransferase SMYD: Smyd3; [histone H3]-lysine79 N-trimethyltransferase: gpp; [histone H4]-N-methyl-L-lysine20 N-methyltransferase: Hmt4-20 (114248506); [histone H3]-lysine27 N-trimethyltransferase EZH2: E(z); [histone H3]-lysine36 N-dimethyltransferase SETMAR: 114251862; [histone H3]-lysine36 N-dimethyltransferase NSD1: LOC114252962.
  Protein N6,N6-dimethyl-L-lysine <=> Protein N6,N6,N6-trimethyl-L-lysine. S-Adenosyl-L-methionine + Protein N6,N6-dimethyl-L-lysine <=> S-Adenosyl-L-homocysteine + Protein N6,N6,N6-trimethyl-L-lysine (R04867, EC 2.1.1.354, 2.1.1.355, 2.1.1.356, 2.1.1.359, 2.1.1.360, 2.1.1.366). Catalysed by [histone H3]-lysine4 N-trimethyltransferase ASH1L: ash1; [histone H3]-lysine4 N-trimethyltransferase MLL1: trx; [histone H3]-lysine4 N-trimethyltransferase MLL3: 114242152; [histone H3]-lysine4 N-trimethyltransferase MLL5: upSET; [histone H3]-lysine9 N-trimethyltransferase EHMT: G9a; [histone H3]-N6,N6-dimethyl-lysine9 N-methyltransferase: egg (114244119); [histone H3]-lysine4 N-trimethyltransferase SETD1: Set1; [histone H3]-lysine36 N-trimethyltransferase: Set2; [histone H3]-lysine4/36 N-trimethyltransferase SMYD: Smyd3; [histone H3]-lysine79 N-trimethyltransferase: gpp; [histone H3]-lysine27 N-trimethyltransferase EZH2: E(z); [histone H3]-lysine36 N-dimethyltransferase NSD1: LOC114252962.
  Glutaminyl-tRNA <=> L-Glutamyl-tRNA(Gln). Glutaminyl-tRNA + L-Glutamate + Orthophosphate + ADP <=> L-Glutamyl-tRNA(Gln) + L-Glutamine + ATP + H2O (R03905, EC 6.3.5.7). Catalysed by aspartyl-tRNA(Asn)/glutamyl-tRNA(Gln) amidotransferase subunit A: GatA (114241550); aspartyl-tRNA(Asn)/glutamyl-tRNA(Gln) amidotransferase subunit B: GatB (114242652); aspartyl-tRNA(Asn)/glutamyl-tRNA(Gln) amidotransferase subunit C: 114253260.
  3-Hydroxyisovaleryl-CoA <=> 3-Methylcrotonyl-CoA. 3-Hydroxyisovaleryl-CoA <=> 3-Methylcrotonyl-CoA + H2O (R04137, EC 4.2.1.17). Catalysed by enoyl-CoA hydratase: Echs1; enoyl-CoA hydratase / long-chain 3-hydroxyacyl-CoA dehydrogenase: Mtpalpha.
  2-Acyl-1-alkyl-sn-glycero-3-phosphate <=> 1-Alkyl-2-acylglycerol. 2-Acyl-1-alkyl-sn-glycero-3-phosphate + H2O <=> 1-Alkyl-2-acylglycerol + Orthophosphate (R04162, EC 3.1.3.4). Catalysed by phospholipid phosphatase: LOC114239297, LOC114239364, LOC114239557, LOC114253286, LOC114253448, LOC149500814.
  Globoside <=> alpha-D-Galactosyl-(1->4)-beta-D-galactosyl-(1->4)-beta-D-glucosyl-(1<->1)-ceramide. alpha-D-Galactosyl-(1->4)-beta-D-galactosyl-(1->4)-beta-D-glucosyl-(1<->1)-ceramide + N-Acetyl-D-galactosamine <=> Globoside + H2O (R04184, EC 3.2.1.52). Catalysed by hexosaminidase: GlcNAcase2, GlcNAcase3, Hexo1, Hexo2, 114250412.
  (2S,3S)-3-Hydroxy-2-methylbutanoyl-CoA <=> 2-Methylacetoacetyl-CoA. (2S,3S)-3-Hydroxy-2-methylbutanoyl-CoA + NAD+ <=> 2-Methylacetoacetyl-CoA + NADH + H+ (R04203, EC 1.1.1.178, 1.1.1.35). Catalysed by 3-hydroxyacyl-CoA dehydrogenase: 114250158, 3HCD; 3-hydroxyacyl-CoA dehydrogenase / 3-hydroxy-2-methylbutyryl-CoA dehydrogenase: 114239449, 114246883.
  (2S,3S)-3-Hydroxy-2-methylbutanoyl-CoA <=> 2-Methylbut-2-enoyl-CoA. (2S,3S)-3-Hydroxy-2-methylbutanoyl-CoA <=> 2-Methylbut-2-enoyl-CoA + H2O (R04204, EC 4.2.1.17). Catalysed by enoyl-CoA hydratase: Echs1; enoyl-CoA hydratase / long-chain 3-hydroxyacyl-CoA dehydrogenase: Mtpalpha.
  2-Methylbut-2-enoyl-CoA <=> (S)-2-Methylbutanoyl-CoA. (S)-2-Methylbutanoyl-CoA + Acceptor <=> 2-Methylbut-2-enoyl-CoA + Reduced acceptor (R03172, EC 1.3.8.1, 1.3.8.7). Catalysed by butyryl-CoA dehydrogenase: Arc42; acyl-CoA dehydrogenase: Mcad.
  2-Aminoethylphosphonate <=> CMP-2-aminoethylphosphonate. CTP + 2-Aminoethylphosphonate <=> Diphosphate + CMP-2-aminoethylphosphonate (R04247, EC 2.7.7.14). Catalysed by ethanolamine-phosphate cytidylyltransferase: Pect.
  CMP-2-aminoethylphosphonate <=> Diacylglyceryl-2-aminoethylphosphonate. CMP-2-aminoethylphosphonate + 1,2-Diacyl-sn-glycerol <=> CMP + Diacylglyceryl-2-aminoethylphosphonate (R04920, EC 2.7.8.1). Catalysed by ethanolaminephosphotransferase: 114242475, 114242510, 114246126; choline/ethanolamine phosphotransferase: bbc.
  O-1-Alk-1-enyl-2-acyl-sn-glycero-3-phosphoethanolamine <=> 1-Alkyl-2-acylglycerophosphoethanolamine. 1-Alkyl-2-acylglycerophosphoethanolamine + 2 Ferrocytochrome b5 + Oxygen + 2 H+ <=> O-1-Alk-1-enyl-2-acyl-sn-glycero-3-phosphoethanolamine + 2 Ferricytochrome b5 + 2 H2O (R04571, EC 1.14.19.77). Catalysed by plasmanylethanolamine desaturase: Kua (114250956).
  O-1-Alk-1-enyl-2-acyl-sn-glycero-3-phosphoethanolamine <=> 1-Alkenyl-2-acylglycerol. O-1-Alk-1-enyl-2-acyl-sn-glycero-3-phosphoethanolamine + CMP <=> 1-Alkenyl-2-acylglycerol + CDP-ethanolamine (R07384, EC 2.7.8.1). Catalysed by ethanolaminephosphotransferase: 114242475, 114242510, 114246126; choline/ethanolamine phosphotransferase: bbc.
  O-1-Alk-1-enyl-2-acyl-sn-glycero-3-phosphoethanolamine <=> 2-Acyl-1-(1-alkenyl)-sn-glycero-3-phosphate. O-1-Alk-1-enyl-2-acyl-sn-glycero-3-phosphoethanolamine + H2O <=> 2-Acyl-1-(1-alkenyl)-sn-glycero-3-phosphate + Ethanolamine (R07385, EC 3.1.4.4). Catalysed by phospholipase D1/2: 114244006, Pld; phospholipase D3/4: LOC114250999.
  Phosphatidylinositol-3,4,5-trisphosphate <=> 1-Phosphatidyl-D-myo-inositol 4,5-bisphosphate. Phosphatidylinositol-3,4,5-trisphosphate + H2O <=> 1-Phosphatidyl-D-myo-inositol 4,5-bisphosphate + Orthophosphate (R04513, EC 3.1.3.67). Catalysed by phosphatidylinositol-3,4,5-trisphosphate 3-phosphatase and dual-specificity protein phosphatase PTEN: Pten.
  Phosphatidylinositol-3,4,5-trisphosphate <=> 1-Phosphatidyl-D-myo-inositol 4,5-bisphosphate. ATP + 1-Phosphatidyl-D-myo-inositol 4,5-bisphosphate <=> ADP + Phosphatidylinositol-3,4,5-trisphosphate (R04545, EC 2.7.1.153). Catalysed by phosphatidylinositol-4,5-bisphosphate 3-kinase catalytic subunit alpha/beta/delta: Pi3K92E (114241881).
  D-Galactosyl-N-acetyl-D-galactosaminyl-(N-acetylneuraminyl)-D-galactosyl-D-glucosylceramide <=> N-Acetyl-D-galactosaminyl-(N-acetylneuraminyl)-D-galactosyl-D-glucosylceramide. D-Galactosyl-N-acetyl-D-galactosaminyl-(N-acetylneuraminyl)-D-galactosyl-D-glucosylceramide + H2O <=> N-Acetyl-D-galactosaminyl-(N-acetylneuraminyl)-D-galactosyl-D-glucosylceramide + D-Galactose (R04633, EC 3.2.1.23). Catalysed by beta-galactosidase: 114246506.
  N-Acetyl-D-galactosaminyl-(N-acetylneuraminyl)-D-galactosyl-D-glucosylceramide <=> GM3. N-Acetyl-D-galactosaminyl-(N-acetylneuraminyl)-D-galactosyl-D-glucosylceramide + H2O <=> GM3 + N-Acetyl-D-galactosamine (R04586, EC 3.2.1.52). Catalysed by hexosaminidase: GlcNAcase2, GlcNAcase3, Hexo1, Hexo2, 114250412.
  5-Hydroxyindoleacetaldehyde <=> 5-Hydroxyindoleacetate. 5-Hydroxyindoleacetaldehyde + NAD+ + H2O <=> 5-Hydroxyindoleacetate + H+ + NADH (R04903, EC 1.2.1.3). Catalysed by aldehyde dehydrogenase (NAD+): 114239429, 114239779, Aldh, 114252045, 114252046; aldehyde dehydrogenase family 7 member A1: Aldh7A1.
  5-Hydroxykynurenamine <=> 5-Hydroxykynurenine. 5-Hydroxykynurenamine + CO2 <=> 5-Hydroxykynurenine (R04909, EC 4.1.1.28). Catalysed by aromatic-L-amino-acid/L-tryptophan decarboxylase: 114248386, 114252062.
  Se-Methyl-L-selenocysteine <=> Methaneselenol. Se-Methyl-L-selenocysteine + H2O <=> Pyruvate + Ammonia + Methaneselenol (R09366, EC 4.4.1.1, 4.4.1.13). Catalysed by kynurenine---oxoglutarate transaminase / cysteine-S-conjugate beta-lyase / glutamine---phenylpyruvate transaminase: Kyat; cystathionine gamma-lyase: Cth.
  L-Selenocystathionine <=> Selenohomocysteine. L-Selenocystathionine + H2O <=> Selenohomocysteine + Ammonia + Pyruvate (R04941, EC 4.4.1.13). Catalysed by kynurenine---oxoglutarate transaminase / cysteine-S-conjugate beta-lyase / glutamine---phenylpyruvate transaminase: Kyat.
  L-Selenomethionine <=> Methaneselenol. L-Selenomethionine + H2O <=> Methaneselenol + Ammonia + 2-Oxobutanoate (R04770, EC 4.4.1.1). Catalysed by cystathionine gamma-lyase: Cth.
  L-Selenomethionine <=> Selenomethionyl-tRNA(Met). ATP + L-Selenomethionine + tRNA(Met) <=> AMP + Diphosphate + Selenomethionyl-tRNA(Met) (R04773, EC 6.1.1.10). Catalysed by methionyl-tRNA synthetase: MetRS-m (114241469), MetRS (114251165).
  D-Urobilinogen <=> Bilirubin beta-diglucuronide. Bilirubin beta-diglucuronide + 2 H2O + 3 Reduced acceptor <=> D-Urobilinogen + 2 D-Glucuronate + 3 Acceptor (R04979, EC 3.2.1.31). Catalysed by beta-glucuronidase: 114251271.
  GA1 <=> GA2. GA1 + H2O <=> GA2 + D-Galactose (R05112, EC 3.2.1.23). Catalysed by beta-galactosidase: 114246506.
  GA2 <=> Lactosylceramide. GA2 + H2O <=> Lactosylceramide + N-Acetyl-D-galactosamine (R03492, EC 3.2.1.52). Catalysed by hexosaminidase: GlcNAcase2, GlcNAcase3, Hexo1, Hexo2, 114250412.
  trans-3-Chloroacrylic acid <=> trans-3-Chloroallyl aldehyde. trans-3-Chloroallyl aldehyde + H2O <=> trans-3-Chloroacrylic acid + 2 H+ (R05237, EC 1.2.1.3). Catalysed by aldehyde dehydrogenase (NAD+): 114239429, 114239779, Aldh, 114252045, 114252046.
  cis-3-Chloroacrylic acid <=> cis-3-Chloroallyl aldehyde. cis-3-Chloroallyl aldehyde + H2O <=> cis-3-Chloroacrylic acid + 2 H+ (R05238, EC 1.2.1.3). Catalysed by aldehyde dehydrogenase (NAD+): 114239429, 114239779, Aldh, 114252045, 114252046.
  Chloroacetic acid <=> Chloroacetaldehyde. Chloroacetaldehyde + NAD+ + H2O <=> Chloroacetic acid + NADH + H+ (R05286, EC 1.2.1.3). Catalysed by aldehyde dehydrogenase (NAD+): 114239429, 114239779, Aldh, 114252045, 114252046.
  Reduced riboflavin <=> Riboflavin. Reduced riboflavin + NADP+ <=> Riboflavin + NADPH + H+ (R05707, EC 1.5.1.30). Catalysed by biliverdin reductase / flavin reductase: 114248437.
  1-Phosphatidyl-1D-myo-inositol 3,5-bisphosphate <=> 1-Phosphatidyl-1D-myo-inositol 3-phosphate. ATP + 1-Phosphatidyl-1D-myo-inositol 3-phosphate <=> ADP + 1-Phosphatidyl-1D-myo-inositol 3,5-bisphosphate (R05802, EC 2.7.1.150). Catalysed by 1-phosphatidylinositol-3-phosphate 5-kinase: fab1 (114242196).
  Forssman antigen <=> Globoside. H2O + Forssman antigen <=> N-Acetyl-D-galactosamine + Globoside (R05966, EC 3.2.1.49). Catalysed by alpha-N-acetylgalactosaminidase: 114246283.
  L-Allothreonine <=> Glycine. L-Allothreonine <=> Glycine + Acetaldehyde (R06171, EC 4.1.2.48). Catalysed by threonine aldolase: 114244609, 114244626.
  D-Arabitol <=> D-Xylulose. D-Arabitol + NADP+ <=> D-Xylulose + NADPH + H+ (R07143, EC 1.1.1.287). Catalysed by D-arabinitol dehydrogenase (NADP+): 114244156.
  D-Arabitol <=> D-Ribulose. D-Arabitol + NADP+ <=> D-Ribulose + NADPH + H+ (R07144, EC 1.1.1.287). Catalysed by D-arabinitol dehydrogenase (NADP+): 114244156.
  1-(1-Alkenyl)-sn-glycero-3-phosphoethanolamine <=> O-1-Alk-1-enyl-2-acyl-sn-glycero-3-phosphoethanolamine. O-1-Alk-1-enyl-2-acyl-sn-glycero-3-phosphoethanolamine + H2O <=> 1-(1-Alkenyl)-sn-glycero-3-phosphoethanolamine + Carboxylate (R07379, EC 3.1.1.4). Catalysed by secretory phospholipase A2: LOC114239978, LOC114241653, LOC114247750, LOC114247754, 114247758, LOC114247760, 114247761, 114247763, LOC114250374, 114250384, LOC114250385, 114250386, LOC114250390, LOC114250391, 114250392, LOC114250394, LOC114250397, GXIVsPLA2; phospholipase B1, membrane-associated: LOC114248978; calcium-independent phospholipase A2: iPLA2-VIA.
  9-cis-Retinol <=> 9-cis-Retinal. 9-cis-Retinol + NADP+ <=> 9-cis-Retinal + NADPH + H+ (R08383, EC 1.1.1.-). Catalysed by retinol dehydrogenase 12: 114240843, 114245498, 114250332, 114250361.
  N-Acetyl-D-galactosamine <=> N-Acetyl-alpha-D-galactosamine 1-phosphate. N-Acetyl-D-galactosamine + ATP <=> N-Acetyl-alpha-D-galactosamine 1-phosphate + ADP (R08967, EC 2.7.1.157). Catalysed by N-acetylgalactosamine kinase: Galk (114244077).
  Prostaglandin F2alpha <=> Prostaglandin H2. Thioredoxin + Prostaglandin H2 <=> Thioredoxin disulfide + Prostaglandin F2alpha (R09506, EC 1.11.1.20). Catalysed by prostamide/prostaglandin F2alpha synthase: 114249548.
  FADH2 <=> FAD. FAD + NADPH + H+ <=> FADH2 + NADP+ (R09520, EC 1.5.1.30). Catalysed by biliverdin reductase / flavin reductase: 114248437.
  Phosphatidylinositol-3,4,5-trisphosphate <=> 1-Phosphatidyl-1D-myo-inositol 3,4-bisphosphate. Phosphatidylinositol-3,4,5-trisphosphate + H2O <=> 1-Phosphatidyl-1D-myo-inositol 3,4-bisphosphate + Orthophosphate (R09827, EC 3.1.3.36). Catalysed by inositol polyphosphate 5-phosphatase INPP5B/F: Ocrl; inositol polyphosphate 5-phosphatase INPP5E: INPP5E; synaptojanin: Synj.
  Leukotriene C4 <=> Leukotriene D4. Leukotriene C4 + H2O <=> Leukotriene D4 + L-Glutamate (R09875, EC 3.4.19.14). Catalysed by gamma-glutamyltranspeptidase / glutathione hydrolase / leukotriene-C4 hydrolase: 114251326, 114252706.
  2,3-Epoxymenaquinone <=> Menaquinone. 2,3-Epoxymenaquinone + Dithiothreitol <=> Menaquinone + Oxidized dithiothreitol + H2O (R09992, EC 1.17.4.4). Catalysed by vitamin-K-epoxide reductase (warfarin-sensitive): Vkor.
  Very-long-chain (3R)-3-hydroxyacyl-CoA <=> Very-long-chain trans-2,3-dehydroacyl-CoA. Very-long-chain (3R)-3-hydroxyacyl-CoA <=> Very-long-chain trans-2,3-dehydroacyl-CoA + H2O (R10827, EC 4.2.1.134). Catalysed by very-long-chain (3R)-3-hydroxyacyl-CoA dehydratase: Hacd2 (114239773), Hacd1 (114249382).
  1-Phosphatidyl-1D-myo-inositol 3,5-bisphosphate <=> 1-Phosphatidyl-1D-myo-inositol 5-phosphate. 1-Phosphatidyl-1D-myo-inositol 3,5-bisphosphate + H2O <=> 1-Phosphatidyl-1D-myo-inositol 5-phosphate + Orthophosphate (R10928, EC 3.1.3.95). Catalysed by myotubularin-related protein 1/2: mtm (114247181); myotubularin-related protein 3/4: 114240441; myotubularin-related protein 6/7/8: Mtmr6 (114247910).
  1-Phosphatidyl-1D-myo-inositol 5-phosphate <=> 1-Phosphatidyl-D-myo-inositol 4,5-bisphosphate. ATP + 1-Phosphatidyl-1D-myo-inositol 5-phosphate <=> ADP + 1-Phosphatidyl-D-myo-inositol 4,5-bisphosphate (R05803, EC 2.7.1.149). Catalysed by 1-phosphatidylinositol-5-phosphate 4-kinase: PIP4K (114239710).
  (S)-2-Aminobutanoate <=> 2-Oxobutanoate. (S)-2-Aminobutanoate + 2-Oxoglutarate <=> 2-Oxobutanoate + L-Glutamate (R10991, EC 2.6.1.42). Catalysed by branched-chain amino acid aminotransferase: Bcat.
  (S)-2-Aminobutanoate <=> 2-Oxobutanoate. L-Alanine + 2-Oxobutanoate <=> Pyruvate + (S)-2-Aminobutanoate (R10992, EC 2.6.1.44). Catalysed by alanine-glyoxylate transaminase / (R)-3-amino-2-methylpropionate-pyruvate transaminase: 114242185, 114242220, 114242265.
  (S)-2-Aminobutanoate <=> gamma-L-Glutamyl-L-2-aminobutyrate. ATP + L-Glutamate + (S)-2-Aminobutanoate <=> ADP + Orthophosphate + gamma-L-Glutamyl-L-2-aminobutyrate (R10993, EC 6.3.2.2). Catalysed by glutamate---cysteine ligase catalytic subunit: Gclc; glutamate---cysteine ligase regulatory subunit: Gclm.
  gamma-L-Glutamyl-L-2-aminobutyrate <=> Ophthalmate. ATP + gamma-L-Glutamyl-L-2-aminobutyrate + Glycine <=> ADP + Orthophosphate + Ophthalmate (R10994, EC 6.3.2.3). Catalysed by glutathione synthase: 114247855.
  1-Phosphatidyl-1D-myo-inositol 3,5-bisphosphate <=> 1-Phosphatidyl-1D-myo-inositol 3-phosphate. 1-Phosphatidyl-1D-myo-inositol 3,5-bisphosphate + H2O <=> 1-Phosphatidyl-1D-myo-inositol 3-phosphate + Orthophosphate (R12124, EC 3.1.3.-). Catalysed by phosphatidylinositol 3,5-bisphosphate 5-phosphatase: FIG4 (114246063).
  Polyprenol <=> Dolichol. Dolichol + NADP+ <=> Polyprenol + NADPH + H+ (R12299, EC 1.3.1.94). Catalysed by 3-oxo-5-alpha-steroid 4-dehydrogenase 3 / polyprenol reductase: 114244031.
  Dolichol <=> Dolichyl phosphate. CTP + Dolichol <=> CDP + Dolichyl phosphate (R01018, EC 2.7.1.108). Catalysed by dolichol kinase: Dolk (114251113).
  Dolichal <=> ditrans,polycis-Polyprenal. Dolichal + NADP+ <=> ditrans,polycis-Polyprenal + NADPH + H+ (R13444, EC 1.3.1.94). Catalysed by 3-oxo-5-alpha-steroid 4-dehydrogenase 3 / polyprenol reductase: 114244031.
  C22972 <=> C22966 + Hexadecanoic acid. C22972 + H2O <=> C22966 + Hexadecanoic acid (R12687, EC 3.-.-.-). Catalysed by GPI inositol-deacylase: PGAP1.
  C22966 <=> C22967. C22966 + H2O <=> C22967 + Unsaturated fatty acid (R13395, EC 3.1.1.-). Catalysed by post-GPI attachment to proteins factor 3: PGAP3.
  Acyl-[acyl-carrier protein] + Malonyl-[acyl-carrier protein] <=> 3-Oxoacyl-[acyl-carrier protein] + CO2 + Acyl-carrier protein (R02768, EC 2.3.1.179). Catalysed by 3-oxoacyl-[acyl-carrier-protein] synthase II: 114251030.

Other genes on the map:
  114246931: cytochrome b-c1 complex subunit Rieske, mitochondrial-like [K00411; EC 7.1.1.8]
  114248092: cytochrome b-c1 complex subunit Rieske, mitochondrial-like [K00411; EC 7.1.1.8]
  CYTB (804647): ubiquinol-cytochrome c reductase cytochrome b subunit [K00412]
  Cyt-c1 (114242267): ubiquinol-cytochrome c reductase cytochrome c1 subunit [K00413]
  UQCR-C2 (114249586): cytochrome b-c1 complex subunit 2, mitochondrial [K00415]
  114241464: uncharacterized protein LOC114241464 [K00416]
  114246795: cytochrome b-c1 complex subunit 6, mitochondrial-like [K00416]
  Uccr (114253013): ubiquinol-cytochrome c reductase subunit 7 [K00417]
  114248538: cytochrome b-c1 complex subunit 8-like [K00418]
  ox (114250393): ubiquinol-cytochrome c reductase subunit 9 [K00419]
  Uqcr11 (114240792): ubiquinol-cytochrome c reductase subunit 10 [K00420]
  114239975: acyl-CoA desaturase-like [K00507; EC 1.14.19.1]
  114239976: (11Z)-hexadec-11-enoyl-CoA conjugase-like [K00507; EC 1.14.19.1]
  114239977: (11Z)-hexadec-11-enoyl-CoA conjugase-like [K00507; EC 1.14.19.1]
  114240273: acyl-CoA Delta(11) desaturase-like [K00507; EC 1.14.19.1]
  114243912: acyl-CoA Delta(11) desaturase-like [K00507; EC 1.14.19.1]
  114244693: acyl-CoA Delta(11) desaturase-like [K00507; EC 1.14.19.1]
  114244694: acyl-CoA Delta(11) desaturase-like [K00507; EC 1.14.19.1]
  BmorPDSN (114244695): acyl-CoA Delta(11) desaturase [K00507; EC 1.14.19.1]
  114244719: stearoyl-CoA desaturase 5-like [K00507; EC 1.14.19.1]
  Desat3 (114244745): acyl-CoA Delta(11) desaturase-like [K00507; EC 1.14.19.1]
  114246154: acyl-CoA Delta(11) desaturase-like [K00507; EC 1.14.19.1]
  114246155: acyl-CoA Delta(11) desaturase-like [K00507; EC 1.14.19.1]
  114246156: acyl-CoA Delta(11) desaturase-like [K00507; EC 1.14.19.1]
  114246183: acyl-CoA Delta(11) desaturase-like isoform X1 [K00507; EC 1.14.19.1]
  BmorLPTQ (114248008): acyl-CoA Delta(11) desaturase-like [K00507; EC 1.14.19.1]
  114249900: acyl-CoA Delta(11) desaturase-like [K00507; EC 1.14.19.1]
  DESAT4 (114252156): acyl-CoA Delta(11) desaturase-like [K00507; EC 1.14.19.1]
  114253601: acyl-CoA Delta(11) desaturase-like isoform X1 [K00507; EC 1.14.19.1]
  114253602: acyl-CoA Delta(11) desaturase-like isoform X1 [K00507; EC 1.14.19.1]
  114253603: acyl-CoA Delta(11) desaturase-like [K00507; EC 1.14.19.1]
  114253604: acyl-CoA Delta(11) desaturase-like [K00507; EC 1.14.19.1]
  Hsepi (114251952): D-glucuronyl C5-epimerase [K01793; EC 5.1.3.17]
  ATP8 (804649): F-type H+-transporting ATPase subunit 8 [K02125]
  ATP6 (804656): F-type H+-transporting ATPase subunit a [K02126]
  LOC114244556 (114244556): F-type H+-transporting ATPase subunit b [K02127]
  ATPsynB (149502727): F-type H+-transporting ATPase subunit b [K02127]
  ATPsynC (114239921): F-type H+-transporting ATPase subunit c [K02128]
  ATPsynE (114248471): F-type H+-transporting ATPase subunit e [K02129]
  ATPsynF (114241367): F-type H+-transporting ATPase subunit f [K02130]
  ATPsynCF6 (114248423): F-type H+-transporting ATPase subunit 6 [K02131]
  blw (114239376): F-type H+-transporting ATPase subunit alpha [K02132]
  Atpsyn-beta (114243604): ATP synthase subunit beta, mitochondrial-like [K02133; EC 7.1.2.2]
  LOC114243616 (114243616): ATP synthase subunit beta, mitochondrial [K02133; EC 7.1.2.2]
  114251235: ATP synthase subunit beta, mitochondrial-like isoform X1 [K02133; EC 7.1.2.2]
  ATPsyndelta (114252204): F-type H+-transporting ATPase subunit delta [K02134]
  sun (114243101): F-type H+-transporting ATPase subunit epsilon [K02135]
  LOC114240477 (114240477): F-type H+-transporting ATPase subunit gamma [K02136]
  LOC114240930 (114240930): F-type H+-transporting ATPase subunit gamma [K02136]
  LOC114240398 (114240398): F-type H+-transporting ATPase subunit d [K02138]
  ATPsynD (114242287): F-type H+-transporting ATPase subunit d [K02138]
  VhaSFD (114251436): V-type H+-transporting ATPase subunit H [K02144]
  114250130: V-type proton ATPase catalytic subunit A [K02145; EC 7.1.2.2]
  VhaAC39-1 (114248369): V-type H+-transporting ATPase subunit d [K02146]
  Vha55 (114252970): V-type proton ATPase subunit B [K02147]
  Vha44 (114240898): V-type H+-transporting ATPase subunit C [K02148]
  Vha26 (114239390): V-type H+-transporting ATPase subunit E [K02150]
  Vha14-1 (114247397): V-type H+-transporting ATPase subunit F [K02151]
  Vha13 (114251299): V-type H+-transporting ATPase subunit G [K02152]
  114253171: V-type proton ATPase subunit e-like [K02153]
  Vha100-2 (114239678): V-type proton ATPase 116 kDa subunit a [K02154]
  114245249: V-type proton ATPase 116 kDa subunit a isoform X1 [K02154]
  114246921: V-type proton ATPase 116 kDa subunit a-like [K02154]
  114247429: V-type proton ATPase 116 kDa subunit a-like [K02154]
  VATPc (114244010): V-type H+-transporting ATPase 16kDa proteolipid subunit [K02155]
  COX1 (804651): cytochrome c oxidase subunit I [K02256; EC 7.1.1.9]
  Cox11 (114243324): cytochrome c oxidase assembly protein subunit 11 [K02258]
  114251052: cytochrome c oxidase assembly protein subunit 17 [K02260]
  COX2 (804645): cytochrome c oxidase subunit 2 [K02261]
  COX3 (804644): cytochrome c oxidase subunit 3 [K02262]
  COX5A (114250695): cytochrome c oxidase subunit 5a [K02264]
  114247868: cytochrome c oxidase subunit 5B, mitochondrial-like [K02265]
  114251312: cytochrome c oxidase subunit 6A1, mitochondrial-like [K02266]
  cype (114247869): cytochrome c oxidase subunit 6c [K02268]
  114242009: cytochrome c oxidase subunit 7A1, mitochondrial-like [K02270]
  114246649: cytochrome c oxidase subunit 8 [K02273]
  Oscillin (114247032): glucosamine-6-phosphate isomerase isoform X1 [K02564; EC 3.5.99.6]
  sfl (114243155): bifunctional heparan sulfate N-deacetylase/N-sulfotransferase [K02577; EC 3.5.1.-, 2.8.2.8]
  114252547: MFS transporter, PAT family, solute carrier family 33 (acetyl-CoA transportor), member 1 [K03372; EC 2.3.1.-]
  VhaPPA1-1 (114252514): V-type H+-transporting ATPase 21kDa proteolipid subunit [K03661]
  ND-18 (114252552): NADH dehydrogenase (ubiquinone) Fe-S protein 4 [K03937]
  ND-13A (114250965): NADH dehydrogenase (ubiquinone) Fe-S protein 6 [K03939]
  114247435: NADH dehydrogenase (ubiquinone) 1 alpha subcomplex subunit 1 [K03945]
  ND-B8 (114250299): NADH dehydrogenase (ubiquinone) 1 alpha subcomplex subunit 2 [K03946]
  ND-MLRQ (114246700): NADH dehydrogenase (ubiquinone) 1 alpha subcomplex subunit 4 [K03948]
  ND-13B (114246302): NADH dehydrogenase (ubiquinone) 1 alpha subcomplex subunit 5 [K03949]
  114253141: NADH dehydrogenase (ubiquinone) 1 alpha subcomplex subunit 7 [K03951]
  114241905: NADH dehydrogenase (ubiquinone) 1 alpha subcomplex subunit 8 [K03952]
  ND-39 (114250831): NADH dehydrogenase (ubiquinone) 1 alpha subcomplex subunit 9 [K03953]
  ND-42 (114247898): NADH dehydrogenase (ubiquinone) 1 alpha subcomplex subunit 10 [K03954]
  ND-ACP (114247248): NADH dehydrogenase (ubiquinone) 1 alpha/beta subcomplex 1, acyl-carrier protein [K03955]
  ND-B14.7 (114244642): NADH dehydrogenase [ubiquinone] 1 alpha subcomplex subunit 11 [K03956]
  ND-MNLL (114252904): NADH dehydrogenase (ubiquinone) 1 beta subcomplex subunit 1 [K03957]
  114239772: NADH dehydrogenase (ubiquinone) 1 beta subcomplex subunit 2 [K03958]
  ND-B12 (114249428): NADH dehydrogenase (ubiquinone) 1 beta subcomplex subunit 3 [K03959]
  114251629: uncharacterized protein LOC114251629 [K03960]
  ND-SGDH (114242330): NADH dehydrogenase (ubiquinone) 1 beta subcomplex subunit 5 [K03961]
  ND-B17 (114246295): NADH dehydrogenase (ubiquinone) 1 beta subcomplex subunit 6 [K03962]
  ND-B18 (114249002): NADH dehydrogenase (ubiquinone) 1 beta subcomplex subunit 7 [K03963]
  ND-ASHI (114245516): NADH dehydrogenase (ubiquinone) 1 beta subcomplex subunit 8 [K03964]
  114245101: NADH dehydrogenase [ubiquinone] 1 beta subcomplex subunit 9-like [K03965]
  ND-B22 (114250708): NADH dehydrogenase [ubiquinone] 1 beta subcomplex subunit 9 [K03965]
  ND-PDSW (114253311): NADH dehydrogenase (ubiquinone) 1 beta subcomplex subunit 10 [K03966]
  ND-B14.5B (114246108): NADH dehydrogenase (ubiquinone) 1 subunit C2 [K03968]
  GAA1 (114251506): GPI-anchor transamidase subunit GAA1 [K05289]
  PIG-K (114241270): GPI-anchor transamidase subunit K [K05290]
  PIG-S (114241878): GPI-anchor transamidase subunit S [K05291]
  PIG-T (114246624): GPI-anchor transamidase subunit T [K05292]
  PIG-U (114249811): GPI-anchor transamidase subunit U [K05293]
  114251849: cytochrome c [K08738]
  NP15.6 (114251554): NADH dehydrogenase (ubiquinone) 1 beta subcomplex subunit 11 [K11351]
  ND-B16.6 (114239762): NADH dehydrogenase (ubiquinone) 1 alpha subcomplex subunit 13 [K11353]
  Cyp307a1 (114251504): cytochrome P450 family 307 subfamily A [K14939]
  Pfrx (114247229): 6-phosphofructo-2-kinase/fructose-2, 6-bisphosphatase isoform X1 [K19029; EC 2.7.1.105, 3.1.3.46]
  Tdc2 (114250590): tyrosine decarboxylase isoform X1 [K22329; EC 4.1.1.25]

Modules complete in this genome:
  Serine biosynthesis, glycerate-3P => serine (M00020)
  GABA (gamma-Aminobutyrate) shunt (M00027)
  C10-C20 isoprenoid biosynthesis, non-plant eukaryotes (M00367)
  Methionine degradation (M00035)
  Ubiquinone biosynthesis, eukaryotes, 4-hydroxybenzoate + polyprenyl-PP => ubiquinone (M00128)
  Pyrimidine degradation, uracil => beta-alanine, thymine => 3-aminoisobutanoate (M00046)
  De novo purine biosynthesis, PRPP + glutamine => IMP (M00048)
  Adenine ribonucleotide biosynthesis, IMP => ADP,ATP (M00049)
  Guanine ribonucleotide biosynthesis, IMP => GDP,GTP (M00050)
  Pyrimidine ribonucleotide biosynthesis, UMP => UDP/UTP,CDP/CTP (M00052)
  Inositol phosphate metabolism, PI=> PIP2 => Ins(1,4,5)P3 => Ins(1,3,4,5)P4 (M00130)
  Inositol phosphate metabolism, Ins(1,3,4)P3 => phytate (M00132)
  Lysine degradation, lysine => saccharopine => acetoacetyl-CoA (M00032)
  Deoxyribonucleotide biosynthesis, ADP/GDP/CDP/UDP => dATP/dGTP/dCTP/dUTP (M00053)
  Leucine degradation, leucine => acetoacetate + acetyl-CoA (M00036)
  beta-Oxidation, acyl-CoA synthesis (M00086)
  C1-unit interconversion, eukaryotes (M00141)
  NADH:ubiquinone oxidoreductase, mitochondria (M00142)
  Glycosaminoglycan biosynthesis, linkage tetrasaccharide (M00057)
  Glycosaminoglycan biosynthesis, heparan sulfate backbone (M00059)
  Cysteine biosynthesis, homocysteine + serine => cysteine (M00338)
  NADH dehydrogenase (ubiquinone) Fe-S protein/flavoprotein complex, mitochondria (M00143)
  Citrate cycle, second carbon oxidation, 2-oxoglutarate => oxaloacetate (M00011)
  Glycolysis, core module involving three-carbon compounds (M00002)
  Pentose phosphate pathway (Pentose phosphate cycle) (M00004)
  PRPP biosynthesis, ribose-5P => PRPP (M00005)
  Pentose phosphate pathway, oxidative phase, glucose-6P => ribulose-5P (M00006)
  Glycolysis (Embden-Meyerhof pathway), glucose => pyruvate (M00001)
  Glutathione biosynthesis, glutamate => glutathione (M00118)
  Pentose phosphate pathway, non-oxidative phase, fructose-6P => ribose-5P (M00007)
  Glucuronate pathway (uronate pathway) (M00014)
  Proline biosynthesis, glutamate => proline (M00015)
  Coenzyme A biosynthesis, pantothenate => CoA (M00120)
  C5 isoprenoid biosynthesis, mevalonate pathway (M00095)
  Acylglycerol degradation (M00098)
  Sphingosine degradation (M00100)
  Purine degradation, xanthine => urea (M00546)
  Cytochrome bc1 complex respiratory unit (M00151)
  Betaine biosynthesis, choline => betaine (M00555)
  Glycine cleavage system (M00621)
  Galactose degradation, Leloir pathway, galactose => alpha-D-glucose-1P (M00632)
  UDP-Gal biosynthesis, Gal => UDP-Gal (M00554)
  N-glycosylation by oligosaccharyltransferase (M00072)
  N-glycan precursor trimming (M00073)
  F-type ATPase, eukaryotes (M00158)
  V-type ATPase, eukaryotes (M00160)
  Fatty acid biosynthesis, initiation (M00082)
  Fatty acid biosynthesis, elongation (M00083)
  Pyruvate oxidation, pyruvate => acetyl-CoA (M00307)
  Fatty acid elongation in mitochondria (M00085)
  beta-Oxidation (M00087)
  Triacylglycerol biosynthesis (M00089)
  Phosphatidylcholine (PC) biosynthesis, choline => PC (M00090)
  Phosphatidylethanolamine (PE) biosynthesis, ethanolamine => PE (M00092)
  beta-Oxidation, peroxisome, VLCFA (M00861)
  Tetrahydrobiopterin biosynthesis, GTP => BH4 (M00842)
  Arginine biosynthesis, ornithine => arginine (M00844)
  Glycogen degradation, glycogen => glucose-6P (M00855)
  Lipoic acid biosynthesis, eukaryotes, octanoyl-ACP => dihydrolipoyl-H (M00882)
  Lipoic acid biosynthesis, animals and bacteria, octanoyl-ACP => dihydrolipoyl-H => dihydrolipoyl-E2 (M00883)
  Molybdenum cofactor biosynthesis, GTP => molybdenum cofactor (M00880)
  UDP-GlcNAc biosynthesis, eukaryotes, Fru-6P => UDP-GlcNAc (M00892)
  Pyrimidine deoxyribonucleotide biosynthesis, UDP => dTTP (M00938)
  Proline degradation, proline => glutamate (M00970)
  Proline metabolism (M00972)
  Guanine ribonucleotide degradation, GMP => Urate (M00959)
  Adenine ribonucleotide degradation, AMP => Urate (M00958)
  GDP-L-Fuc biosynthesis, GDP-Man => GDP-L-Fuc (M01016)
  GPI-anchor remodeling (M00983)
  Molting hormone biosynthesis, insects, 2,22,25-trideoxyecdysone => ecdysone => 20-hydroxyecdysone (M01013)
  UDP-GlcNAc biosynthesis, GlcNAc => UDP-GlcNAc (M01003)
  GDP-Man biosynthesis, Man => GDP-Man (M01015)
  Juvenile hormone biosynthesis, insects, farnesyl-PP => juvenile hormone III (M01047)
  GDP-Man biosynthesis, Fru-6P => GDP-Man (M01000)

Related pathways:
  Glycolysis / Gluconeogenesis; Citrate cycle (TCA cycle); Pentose phosphate pathway; Pentose and glucuronate interconversions; Fructose and mannose metabolism; Galactose metabolism; Ascorbate and aldarate metabolism; Fatty acid biosynthesis; Fatty acid elongation; Fatty acid degradation; Steroid biosynthesis; Ubiquinone and other terpenoid-quinone biosynthesis; Oxidative phosphorylation; Arginine biosynthesis; Purine metabolism; Caffeine metabolism; Pyrimidine metabolism; Alanine, aspartate and glutamate metabolism; Glycine, serine and threonine metabolism; Cysteine and methionine metabolism; Valine, leucine and isoleucine degradation; Valine, leucine and isoleucine biosynthesis; Lysine degradation; Arginine and proline metabolism; Histidine metabolism; Tyrosine metabolism; Phenylalanine metabolism; Tryptophan metabolism; Phenylalanine, tyrosine and tryptophan biosynthesis; beta-Alanine metabolism; Taurine and hypotaurine metabolism; Phosphonate and phosphinate metabolism; Selenocompound metabolism; D-Amino acid metabolism; Glutathione metabolism; Starch and sucrose metabolism; N-Glycan biosynthesis; Other glycan degradation; Mucin type O-glycan biosynthesis; Various types of N-glycan biosynthesis; Other types of O-glycan biosynthesis; Mannose type O-glycan biosynthesis; Amino sugar and nucleotide sugar metabolism; Glycosaminoglycan degradation; Glycosaminoglycan biosynthesis - chondroitin sulfate / dermatan sulfate; Glycosaminoglycan biosynthesis - heparan sulfate / heparin; Glycerolipid metabolism; Inositol phosphate metabolism; Glycosylphosphatidylinositol (GPI)-anchor biosynthesis; Glycerophospholipid metabolism; Ether lipid metabolism; Arachidonic acid metabolism; alpha-Linolenic acid metabolism; Sphingolipid metabolism; Glycosphingolipid biosynthesis - lacto and neolacto series; Glycosphingolipid biosynthesis - globo and isoglobo series; Glycosphingolipid biosynthesis - ganglio series; Pyruvate metabolism; Glyoxylate and dicarboxylate metabolism; Propanoate metabolism; Butanoate metabolism; One carbon pool by folate; Thiamine metabolism; Riboflavin metabolism; Vitamin B6 metabolism; Nicotinate and nicotinamide metabolism; Pantothenate and CoA biosynthesis; Biotin metabolism; Lipoic acid metabolism; Folate biosynthesis; Retinol metabolism; Porphyrin metabolism; Terpenoid backbone biosynthesis; Nitrogen metabolism; Sulfur metabolism; Metabolism of xenobiotics by cytochrome P450; Insect hormone biosynthesis; Drug metabolism - cytochrome P450; Drug metabolism - other enzymes; Biosynthesis of unsaturated fatty acids
